Organism: Vibrio fluvialis PG41
Category: Metabolite Pathway / Metabolic
Propagated by homology from SMP0001919

Summary:
E. coli lipid A is synthesized on the cytoplasmic surface of the inner membrane. The pathway can start from the fructose 6-phosphate that is either produced in the glycolysis and pyruvate dehydrogenase or be obtained from the interaction with D-fructose interacting with a mannose PTS permease. Fructose 6-phosphate interacts with L-glutamine through a D-fructose-6-phosphate aminotransferase resulting into a L-glutamic acid and a glucosamine 6-phosphate. The latter compound is isomerized through a phosphoglucosamine mutase resulting a glucosamine 1-phosphate. This compound is acetylated, interacting with acetyl-CoA through a bifunctional protein glmU resulting in a Coenzyme A, hydrogen ion and N-acetyl-glucosamine 1-phosphate. This compound interact with UTP and hydrogen ion through the bifunctional protein glmU resulting in a pyrophosphate and a UDP-N-acetylglucosamine. This compound interacts with (3R)-3-hydroxymyristoyl-[acp] through an UDP-N-acetylglucosamine acyltransferase resulting in a holo-[acp] and a UDP-3-O[(3R)-3-hydroxymyristoyl]-N-acetyl-alpha-D-glucosamine. This compound interacts with water through UDP-3-O-acyl-N-acetylglucosamine deacetylase resulting in an acetic acid and UDP-3-O-(3-hydroxymyristoyl)-α-D-glucosamine. The latter compound interacts with (3R)-3-hydroxymyristoyl-[acp] through UDP-3-O-(R-3-hydroxymyristoyl)-glucosamine N-acyltransferase releasing a hydrogen ion, a holo-acp and UDP-2-N,3-O-bis[(3R)-3-hydroxytetradecanoyl]-α-D-glucosamine. The latter compound is hydrolase by interacting with water and a UDP-2,3-diacylglucosamine hydrolase resulting in UMP, hydrogen ion and 2,3-bis[(3R)-3-hydroxymyristoyl]-α-D-glucosaminyl 1-phosphate. This last compound then interacts with a UDP-2-N,3-O-bis[(3R)-3-hydroxytetradecanoyl]-α-D-glucosamine through a lipid A disaccharide synthase resulting in a release of UDP, hydrogen ion and a lipid A disaccharide. The lipid A disaccharide is phosphorylated by an ATP mediated tetraacyldisaccharide 4'-kinase resulting in the release of hydrogen ion and lipid IVA. A D-ribulose 5-phosphate is isomerized with D-arabinose 5-phosphate isomerase 2 to result in a D-arabinose 5-phosphate. This compounds interacts with water and phosphoenolpyruvic acid through a 3-deoxy-D-manno-octulosonate 8-phosphate synthase resulting in the release of phosphate and 3-deoxy-D-manno-octulosonate 8-phosphate. This compound interacts with water through a 3-deoxy-D-manno-octulosonate 8-phosphate phosphatase thus releasing a phosphate and a 3-deoxy-D-manno-octulosonate. The latter compound interacts with CTP through a 3-deoxy-D-manno-octulosonate cytidylyltransferase resulting in a pyrophosphate and CMP-3-deoxy-α-D-manno-octulosonate. CMP-3-deoxy-α-D-manno-octulosonate and lipid IVA interact with each other through a KDO transferase resulting in CMP, hydrogen ion and alpha-Kdo-(2-->6)-lipid IVA. The latter compound reacts with CMP-3-deoxy-α-D-manno-octulosonate through a KDO transferase resulting in a CMP, hydrogen ion, and a a-Kdo-(2->4)-a-Kdo-(2->6)-lipid IVA. The latter compound can either react with a palmitoleoyl-acp through a palmitoleoyl acyltransferase resulting in the release of a holo-acyl carriere protein and a Kdo2-palmitoleoyl-lipid IVa which in turn reacts with a myristoyl-acp through a myristoyl-acp dependent acyltransferase resulting in a release of a holo-acp and a Kdo2-lipid A, cold adapted, or it can interact with a dodecanoyl-[acp] lauroyl acyltransferase resulting in a holo-[acp] and a (KDO)2-(lauroyl)-lipid IVA. The latter compound reacts with a myristoyl-[acp] through a myristoyl-acyl carrier protein (ACP)-dependent acyltransferase resulting in a holo-[acp], (KDO)2-lipid A. The latter compound reacts with ADP-L-glycero-beta-D-manno-heptose through ADP-heptose:LPS heptosyltransferase I resulting hydrogen ion, ADP, heptosyl-KDO2-lipid A. The latter compound interacts with ADP-L-glycero-beta-D-manno-heptose through ADP-heptose:LPS heptosyltransferase II resulting in ADP, hydrogen ion and (heptosyl)2-Kdo2-lipid A. The latter compound UDP-glucose interacts with (heptosyl)2-Kdo2-lipid A resulting in UDP, hydrogen ion and glucosyl-(heptosyl)2-Kdo2-lipid A. Glucosyl-(heptosyl)2-Kdo2-lipid A (Escherichia coli) is phosphorylated through an ATP-mediated lipopolysaccharide core heptose (I) kinase resulting in ADP, hydrogen ion and glucosyl-(heptosyl)2-Kdo2-lipid A-phosphate. The latter compound interacts with ADP-L-glycero-beta-D-manno-heptose through a lipopolysaccharide core heptosyl transferase III resulting in ADP, hydrogen ion, and glucosyl-(heptosyl)3-Kdo2-lipid A-phosphate. The latter compound is phosphorylated through an ATP-driven lipopolysaccharide core heptose (II) kinase resulting in ADP, hydrogen ion and glucosyl-(heptosyl)3-Kdo2-lipid A-bisphosphate. The latter compound interacts with UDP-alpha-D-galactose through a UDP-D-galactose:(glucosyl)lipopolysaccharide-1,6-D-galactosyltransferase resulting in a UDP, a hydrogen ion and a galactosyl-glucosyl-(heptosyl)3-Kdo2-lipid A-bisphosphate. The latter compound interacts with UDP-glucose through a (glucosyl)LPS α-1,3-glucosyltransferase resulting in a hydrogen ion, a UDP and galactosyl-(glucosyl)2-(heptosyl)3-Kdo2-lipid A-bisphosphate. This compound then interacts with UDP-glucose through a UDP-glucose:(glucosyl)LPS α-1,2-glucosyltransferase resulting in UDP, a hydrogen ion and galactosyl-(glucosyl)3-(heptosyl)3-Kdo2-lipid A-bisphosphate. This compound then interacts with ADP-L-glycero-beta-D-manno-heptose through a lipopolysaccharide core biosynthesis; heptosyl transferase IV; probably hexose transferase resulting in a Lipid A-core. A lipid A-core is then exported into the periplasmic space by a lipopolysaccharide ABC transporter. The lipid A-core is then flipped to the outer surface of the inner membrane by the ATP-binding cassette (ABC) transporter, MsbA. An additional integral membrane protein, YhjD, has recently been implicated in LPS export across the IM. The smallest LPS derivative that supports viability in E. coli is lipid IVA. However, it requires mutations in either MsbA or YhjD, to suppress the normally lethal consequence of an incomplete lipid A . Recent studies with deletion mutants implicate the periplasmic protein LptA, the cytosolic protein LptB, and the IM proteins LptC, LptF, and LptG in the subsequent transport of nascent LPS to the outer membrane (OM), where the LptD/LptE complex flips LPS to the outer surface.

Pathway: Lipopolysaccharide Biosynthesis II (SMP0656096)